v4.0.0_optimized (paulflang/cell_cycle_petab): genome-scale metabolic model of an organism or community that the file does not name
File v4.0.0_optimized.sbml in the GitHub repository paulflang/cell_cycle_petab.

The model has 669 reactions, 124 metabolites and 0 genes. Metabolites by compartment: nuc 73, cyt 50, num 1.
The model file names no subsystems; reactions are grouped by the subsystem or pathway that their identifiers have in BiGG, VMH, KEGG or MetaCyc, so a group may be only a fragment of its pathway.

Subsystems (reactions, genes):
- Reactions with no subsystem: 511, 0
- Transport: 114, 0
- Exchange and demand reactions: 44, 0